Transport [c, e] in Saccharomyces cerevisiae S288C
Subsystem of Model Exported from COBRA Toolbox (hongzhonglu/yeast_GEM_multi_omics_analysis), a genome-scale metabolic model of Saccharomyces cerevisiae S288C. It holds 187 reactions and 81 genes.

1. ATPase, cytosolic (r_0227)
   ATP + H2O → ADP + H+ + phosphate  (cytoplasm)
   Genes: (PMP1 [YCR024C-A] and PMP2 [YEL017C-A] and PMA1 [YGL008C]) or (PMP1 [YCR024C-A] and PMP2 [YEL017C-A] and PMA2 [YPL036W]) or YND1 [YER005W]

2. (R,R)-butanediol transport (r_1097)
   (R,R)-2,3-butanediol (s_0035) ⇌ (R,R)-2,3-butanediol (s_0036)  (cytoplasm)

3. 2-methylbutyl transport (r_1098)
   2-methylbutyl acetate (s_0172) → 2-methylbutyl acetate (s_0173)  (cytoplasm)

4. 5-formyltetrahydrofolic acid transport (r_1103)
   5-formyltetrahydrofolic acid (s_0320) ⇌ 5-formyltetrahydrofolic acid (s_0319)  (cytoplasm)

5. acetic ester transport (r_1107)
   ethyl acetate (s_0685) → ethyl acetate (s_0686)  (cytoplasm)

6. adenine transport (r_1108)
   adenine (s_0384) + H+ (s_0796) → adenine (s_0383) + H+ (s_0794)  (cytoplasm)
   Genes: FCY2 [YER056C] or FCY21 [YER060W] or FCY22 [YER060W-A]

7. ammonia transport (r_1115)
   ammonium (s_0420) ⇌ ammonium (s_0419)  (cytoplasm)
   Genes: ATO3 [YDR384C] or MEP1 [YGR121C] or MEP2 [YNL142W] or MEP3 [YPR138C]

8. cytosine transport (r_1133)
   cytosine (s_0546) + H+ (s_0796) → cytosine (s_0545) + H+ (s_0794)  (cytoplasm)
   Genes: FCY2 [YER056C] or FCY21 [YER060W] or FCY22 [YER060W-A] or TPN1 [YGL186C]

9. D-fructose transport (r_1134)
   D-fructose (s_0554) → D-fructose (s_0553)  (cytoplasm)
   Genes: HXT15 [YDL245C] or HXT7 [YDR342C] or HXT6 [YDR343C] or HXT3 [YDR345C] or HXT13 [YEL069C] or HXT10 [YFL011W] or HXT4 [YHR092C] or HXT1 [YHR094C] or HXT5 [YHR096C] or HXT8 [YJL214W] or HXT9 [YJL219W] or HXT16 [YJR158W] or HXT2 [YMR011W] or HXT17 [YNR072W] or HXT11 [YOL156W]
   Note: equation curated (Issue #332)

10. D-mannose transport (r_1139)
   D-mannose (s_0572) + H+ (s_0796) → D-mannose (s_0571) + H+ (s_0794)  (cytoplasm)
   Genes: HXT15 [YDL245C] or HXT7 [YDR342C] or HXT1 [YHR094C] or HXT6 [YDR343C] or HXT3 [YDR345C] or HXT13 [YEL069C] or HXT10 [YFL011W] or HXT5 [YHR096C] or HXT8 [YJL214W] or HXT9 [YJL219W] or HXT16 [YJR158W] or HXT17 [YNR072W] or HXT11 [YOL156W]

11. folic acid transport (r_1164)
   folate (s_0720) ⇌ folate (s_0719)  (cytoplasm)

12. glucose transport (r_1166)
   D-glucose (s_0565) → D-glucose (s_0563)  (cytoplasm)
   Genes: HXT15 [YDL245C] or MPH2 [YDL247W] or HXT7 [YDR342C] or HXT6 [YDR343C] or HXT3 [YDR345C] or STL1 [YDR536W] or HXT13 [YEL069C] or HXT10 [YFL011W] or HXT4 [YHR092C] or HXT1 [YHR094C] or HXT5 [YHR096C] or HXT8 [YJL214W] or HXT9 [YJL219W] or HXT16 [YJR158W] or MPH3 [YJR160C] or GAL2 [YLR081W] or HXT2 [YMR011W] or HXT17 [YNR072W] or HXT11 [YOL156W] or CIN10 [YDR387C]

13. glycine transport (r_1173)
   H+ (s_0796) + L-glycine (s_1004) ⇌ H+ (s_0794) + L-glycine (s_1003)  (cytoplasm)
   Genes: AGP1 [YCL025C] or GAP1 [YKR039W] or TAT2 [YOL020W] or PUT4 [YOR348C] or DIP5 [YPL265W]

14. guanine transport (r_1176)
   guanine (s_0788) + H+ (s_0796) ⇌ guanine (s_0787) + H+ (s_0794)  (cytoplasm)
   Genes: FCY2 [YER056C] or FCY21 [YER060W] or FCY22 [YER060W-A]

15. iron (II) transport (r_1178)
   iron(2+) (s_0925) → iron(2+) (s_0924)  (cytoplasm)
   Genes: FET4 [YMR319C] or FET3 [YMR058W]

16. isoamyl acetate transport (r_1180)
   isoamyl acetate (s_0927) → isoamyl acetate (s_0928)  (cytoplasm)

17. isobutyl acetate transport (r_1181)
   isobutyl acetate (s_0935) → isobutyl acetate (s_0936)  (cytoplasm)

18. L-alanine transport (r_1183)
   H+ (s_0796) + L-alanine (s_0956) ⇌ H+ (s_0794) + L-alanine (s_0955)  (cytoplasm)
   Genes: AGP1 [YCL025C] or GAP1 [YKR039W] or PUT4 [YOR348C] or DIP5 [YPL265W]

19. L-asparagine transport (r_1186)
   H+ (s_0796) + L-asparagine (s_0970) ⇌ H+ (s_0794) + L-asparagine (s_0969)  (cytoplasm)
   Genes: AGP1 [YCL025C] or GNP1 [YDR508C] or GAP1 [YKR039W] or DIP5 [YPL265W]

20. L-aspartate transport (r_1190)
   H+ (s_0796) + L-aspartate (s_0974) ⇌ H+ (s_0794) + L-aspartate (s_0973)  (cytoplasm)
   Genes: AGP3 [YFL055W] or GAP1 [YKR039W] or DIP5 [YPL265W]

21. L-carnitine transport (r_1191)
   (R)-carnitine (s_0022) ⇌ (R)-carnitine (s_0021)  (cytoplasm)
   Genes: AGP2 [YBR132C]

22. L-cystine transport (r_1192)
   H+ (s_0796) + L-cysteine (s_0982) ⇌ H+ (s_0794) + L-cysteine (s_0981)  (cytoplasm)
   Genes: BAP2 [YBR068C] or TAT1 [YBR069C] or AGP1 [YCL025C] or BAP3 [YDR046C] or GNP1 [YDR508C] or GAP1 [YKR039W] or TAT2 [YOL020W]

23. L-glutamate transport (r_1196)
   H+ (s_0796) + L-glutamate (s_0992) ⇌ H+ (s_0794) + L-glutamate (s_0991)  (cytoplasm)
   Genes: AGP1 [YCL025C] or AGP3 [YFL055W] or GAP1 [YKR039W] or DIP5 [YPL265W]

24. L-glutamine transport (r_1199)
   H+ (s_0796) + L-glutamine (s_1000) ⇌ H+ (s_0794) + L-glutamine (s_0999)  (cytoplasm)
   Genes: AGP1 [YCL025C] or GNP1 [YDR508C] or GAP1 [YKR039W] or DIP5 [YPL265W]

25. L-histidine transport (r_1201)
   H+ (s_0796) + L-histidine (s_1007) ⇌ H+ (s_0794) + L-histidine (s_1006)  (cytoplasm)
   Genes: TAT1 [YBR069C] or HIP1 [YGR191W] or GAP1 [YKR039W]

26. L-isoleucine transport (r_1205)
   H+ (s_0796) + L-isoleucine (s_1017) ⇌ H+ (s_0794) + L-isoleucine (s_1016)  (cytoplasm)
   Genes: BAP2 [YBR068C] or TAT1 [YBR069C] or AGP1 [YCL025C] or BAP3 [YDR046C] or GAP1 [YKR039W]

27. L-leucine transport (r_1211)
   H+ (s_0796) + L-leucine (s_1022) ⇌ H+ (s_0794) + L-leucine (s_1021)  (cytoplasm)
   Genes: BAP2 [YBR068C] or TAT1 [YBR069C] or AGP1 [YCL025C] or BAP3 [YDR046C] or GNP1 [YDR508C] or GAP1 [YKR039W]

28. L-lysine transport (r_1213)
   H+ (s_0796) + L-lysine (s_1026) ⇌ H+ (s_0794) + L-lysine (s_1025)  (cytoplasm)
   Genes: GAP1 [YKR039W] or LYP1 [YNL268W]

29. L-methionine transport (r_1214)
   H+ (s_0796) + L-methionine (s_1030) ⇌ H+ (s_0794) + L-methionine (s_1029)  (cytoplasm)
   Genes: BAP2 [YBR068C] or AGP1 [YCL025C] or BAP3 [YDR046C] or GNP1 [YDR508C] or MUP1 [YGR055W] or MUP3 [YHL036W] or GAP1 [YKR039W]

30. L-phenylalanine transport (r_1215)
   H+ (s_0796) + L-phenylalanine (s_1033) ⇌ H+ (s_0794) + L-phenylalanine (s_1032)  (cytoplasm)
   Genes: BAP2 [YBR068C] or AGP1 [YCL025C] or BAP3 [YDR046C] or GAP1 [YKR039W] or TAT2 [YOL020W]

31. L-serine transport (r_1217)
   H+ (s_0796) + L-serine (s_1041) ⇌ H+ (s_0794) + L-serine (s_1039)  (cytoplasm)
   Genes: AGP1 [YCL025C] or GNP1 [YDR508C] or AGP3 [YFL055W] or GAP1 [YKR039W] or DIP5 [YPL265W] or TMS1 [YDR105C]

32. L-tryptophan transport (r_1219)
   H+ (s_0796) + L-tryptophan (s_1049) ⇌ H+ (s_0794) + L-tryptophan (s_1048)  (cytoplasm)
   Genes: BAP2 [YBR068C] or TAT1 [YBR069C] or BAP3 [YDR046C] or GAP1 [YKR039W] or TAT2 [YOL020W]

33. L-tyrosine transport (r_1223)
   H+ (s_0796) + L-tyrosine (s_1052) ⇌ H+ (s_0794) + L-tyrosine (s_1051)  (cytoplasm)
   Genes: BAP2 [YBR068C] or TAT1 [YBR069C] or AGP1 [YCL025C] or BAP3 [YDR046C] or GAP1 [YKR039W] or TAT2 [YOL020W]

34. L-valine transport (r_1224)
   H+ (s_0796) + L-valine (s_1057) ⇌ H+ (s_0794) + L-valine (s_1056)  (cytoplasm)
   Genes: BAP2 [YBR068C] or TAT1 [YBR069C] or AGP1 [YCL025C] or BAP3 [YDR046C] or GAP1 [YKR039W]

35. phenethyl acetate transport (r_1243)
   phenethyl acetate (s_1316) → phenethyl acetate (s_1317)  (cytoplasm)

36. phosphate transport (r_1244)
   H+ (s_0796) + phosphate (s_1324) ⇌ H+ (s_0794) + phosphate (s_1322)  (cytoplasm)
   Genes: PHO89 [YBR296C] or PHO87 [YCR037C] or PHO90 [YJL198W] or PHO84 [YML123C] or PHO91 [YNR013C]

37. potassium transport (r_1249)
   H+ (s_0796) + potassium (s_1374) ⇌ H+ (s_0794) + potassium (s_1373)  (cytoplasm)
   Genes: NHX1 [YDR456W] or TRK1 [YJL129C]

38. putrescine transport (r_1251)
   H+ (s_0794) + putrescine (s_1390) ⇌ H+ (s_0796) + putrescine (s_1389)  (cytoplasm)
   Genes: TPO1 [YLL028W] or TPO4 [YOR273C]

39. pyridoxine symport (r_1253)
   H+ (s_0796) + pyridoxine (s_1397) ⇌ H+ (s_0794) + pyridoxine (s_1396)  (cytoplasm)
   Genes: TPN1 [YGL186C]

40. sodium proton antiporter (r_1258)
   H+ (s_0796) + sodium (s_1437) ⇌ H+ (s_0794) + sodium (s_1438)  (cytoplasm)
   Genes: NHX1 [YDR456W] or NHA1 [YLR138W]

41. spermidine transport (r_1260)
   H+ (s_0794) + spermidine (s_1440) ⇌ H+ (s_0796) + spermidine (s_1439)  (cytoplasm)
   Genes: AGP2 [YBR132C] or DUR3 [YHL016C] or GAP1 [YKR039W] or TPO1 [YLL028W] or TPO4 [YOR273C] or SAM3 [YPL274W]

42. spermine transport (r_1262)
   H+ (s_0794) + spermine (s_1443) ⇌ H+ (s_0796) + spermine (s_1442)  (cytoplasm)
   Genes: TPO2 [YGR138C] or TPO1 [YLL028W] or TPO4 [YOR273C] or TPO3 [YPR156C]

43. sulfate uniport (r_1266)
   sulphate (s_1468) → sulphate (s_1467)  (cytoplasm)
   Genes: SUL1 [YBR294W] or SUL2 [YLR092W]

44. taurine transport (r_1268)
   taurine (s_1471) ⇌ taurine (s_1472)  (cytoplasm)

45. thiamine transport (r_1270)
   H+ (s_0796) + thiamine (s_1490) → H+ (s_0794) + thiamine (s_1489)  (cytoplasm)
   Genes: THI7 [YLR237W] or NRT1 [YOR071C] or THI72 [YOR192C]
   Note: MetaNetX ID curated (PR #220)

46. water diffusion (r_1277)
   H2O (s_0805) ⇌ H2O (s_0803)  (cytoplasm)
   Genes: AQY2 [YLL052C] or AQY1 [YPR192W]

47. 2-isopropylmalate transport (r_1573)
   2-isopropylmalate (s_0162) ⇌ 2-isopropylmalate (s_0163)  (cytoplasm)

48. 2-methyl-1-butanol transport (r_1575)
   2-methylbutanol (s_0169) ⇌ 2-methylbutanol (s_0170)  (cytoplasm)

49. 2-methylbutanal transport (r_1578)
   2-methylbutanal (s_0166) ⇌ 2-methylbutanal (s_0167)  (cytoplasm)

50. 2-methylpropanal transport (r_1582)
   isobutyraldehyde (s_0937) ⇌ isobutyraldehyde (s_0938)  (cytoplasm)

51. 2-phenylethanol transport (r_1590)
   2-phenylethanol (s_0186) ⇌ 2-phenylethanol (s_0185)  (cytoplasm)

52. 3-methyl-oxopentanoate trasport (r_1597)
   (S)-3-methyl-2-oxopentanoate (s_0058) ⇌ (S)-3-methyl-2-oxopentanoate (s_0056)  (cytoplasm)

53. 3-methylbutanal transport (r_1599)
   3-methylbutanal (s_0234) ⇌ 3-methylbutanal (s_0235)  (cytoplasm)
   Note: MetaNetX ID curated (PR #220)

54. 4-aminobenzoate transport (r_1605)
   4-aminobenzoate (s_0271) ⇌ 4-aminobenzoate (s_0272)  (cytoplasm)

55. 7,8-diaminononanoate transport (r_1628)
   7,8-diaminononanoate (s_0342) ⇌ 7,8-diaminononanoate (s_0341)  (cytoplasm)

56. acetaldehyde transport (r_1633)
   acetaldehyde (s_0360) ⇌ acetaldehyde (s_0359)  (cytoplasm)

57. citrate transport (r_1686)
   citrate (s_0523) ⇌ citrate (s_0522)  (cytoplasm)

58. CO2 transport (r_1697)
   CO2 (s_0456) ⇌ CO2 (s_0458)  (cytoplasm)

59. D-glucosamine 6-phosphate uniport (r_1713)
   alpha-D-glucosamine 6-phosphate (s_0413) ⇌ alpha-D-glucosamine 6-phosphate (s_0412)  (cytoplasm)

60. deoxyadenosine transport (r_1728)
   2'-deoxyadenosine (s_0133) → 2'-deoxyadenosine (s_0132)  (cytoplasm)

61. deoxycytidine transport (r_1731)
   deoxycytidine (s_0611) → deoxycytidine (s_0610)  (cytoplasm)

62. deoxyguanosine transport (r_1732)
   2'-deoxyguanosine (s_0135) → 2'-deoxyguanosine (s_0134)  (cytoplasm)

63. deoxyinosine transport (r_1733)
   2'-deoxyinosine (s_0137) → 2'-deoxyinosine (s_0136)  (cytoplasm)

64. dTTP uniport (r_1750)
   dTTP (s_0651) ⇌ dTTP (s_0650)  (cytoplasm)

65. ethanol transport (r_1762)
   ethanol (s_0680) ⇌ ethanol (s_0681)  (cytoplasm)

66. myristate (n-C14:0) transport (r_1777)
   myristate (s_1163) ⇌ myristate (s_1161)  (cytoplasm)

67. formate transport (r_1796)
   fumarate (s_0726) ⇌ fumarate (s_0725)  (cytoplasm)

68. glycoaldehyde transport (r_1813)
   glycolaldehyde (s_0776) ⇌ glycolaldehyde (s_0775)  (cytoplasm)

69. guanosine transport (r_1823)
   guanosine (s_0791) → guanosine (s_0790)  (cytoplasm)

70. H+ diffusion (r_1824)
   H+ (s_0796) → H+ (s_0794)  (cytoplasm)

71. hypoxanthine transport (r_1842)
   hypoxanthine (s_0844) ⇌ hypoxanthine (s_0843)  (cytoplasm)

72. indole-3-acetaldehyde transport (r_1845)
   indol-3-ylacetaldehyde (s_0850) ⇌ indol-3-ylacetaldehyde (s_0851)  (cytoplasm)

73. inosine transport (r_1848)
   inosine (s_0857) → inosine (s_0856)  (cytoplasm)

74. isoamyl alcohol transport (r_1863)
   isoamylol (s_0929) ⇌ isoamylol (s_0930)  (cytoplasm)

75. isobutyl alcohol transport (r_1868)
   isobutanol (s_0932) ⇌ isobutanol (s_0933)  (cytoplasm)

76. L-arabinitol transport (r_1876)
   L-arabinitol (s_0962) ⇌ L-arabinitol (s_0961)  (cytoplasm)

77. L-homoserine transport (r_1895)
   L-homoserine (s_1015) ⇌ L-homoserine (s_1014)  (cytoplasm)

78. L-malate transport (r_1901)
   (S)-malate (s_0067) ⇌ (S)-malate (s_0066)  (cytoplasm)

79. alpha-ketoglutarate/malate transporter (r_1652)
   (S)-malate (s_0067) + 2-oxoglutarate (s_0180) ⇌ (S)-malate (s_0066) + 2-oxoglutarate (s_0181)  (cytoplasm)

80. 2-oxoglutarate transport (r_1588)
   2-oxoglutarate (s_0181) ⇌ 2-oxoglutarate (s_0180)  (cytoplasm)

81. L-sorbose transport (r_1910)
   L-sorbose (s_1044) ⇌ L-sorbose (s_1043)  (cytoplasm)
   Genes: HXT15 [YDL245C] or HXT7 [YDR342C] or HXT6 [YDR343C] or HXT3 [YDR345C] or HXT13 [YEL069C] or HXT10 [YFL011W] or HXT4 [YHR092C] or HXT5 [YHR096C] or HXT8 [YJL214W] or HXT9 [YJL219W] or HXT16 [YJR158W] or HXT17 [YNR072W] or HXT11 [YOL156W]

82. NMN transport (r_1972)
   NMN (s_1225) → NMN (s_1224)  (cytoplasm)

83. O2 transport (r_1979)
   oxygen (s_1277) ⇌ oxygen (s_1275)  (cytoplasm)

84. oxaloacetate transport (r_1988)
   oxaloacetate (s_1271) ⇌ oxaloacetate (s_1272)  (cytoplasm)

85. PAP uniport (r_1998)
   adenosine 3',5'-bismonophosphate (s_0391) ⇌ adenosine 3',5'-bismonophosphate (s_0390)  (cytoplasm)

86. phenylacetaldehyde transport (r_2002)
   phenylacetaldehyde (s_1318) ⇌ phenylacetaldehyde (s_1319)  (cytoplasm)

87. succinate transport (r_2057)
   succinate (s_1459) ⇌ succinate (s_1458)  (cytoplasm)

88. thymidine transport (r_2075)
   thymidine (s_1494) ⇌ thymidine (s_1493)  (cytoplasm)

89. tryptophol transport (r_2084)
   tryptophol (s_1529) ⇌ tryptophol (s_1530)  (cytoplasm)

90. xanthine transport (r_2101)
   9H-xanthine (s_0358) ⇌ 9H-xanthine (s_0357)  (cytoplasm)

91. xanthosine transport (r_2103)
   xanthosine (s_1564) → xanthosine (s_1563)  (cytoplasm)

92. 14-demethyllanosterol transport (r_2136)
   14-demethyllanosterol (s_2766) ⇌ 14-demethyllanosterol (s_0122)  (cytoplasm)

93. ergosta-5,7,22,24(28)-tetraen-3beta-ol transport (r_2139)
   ergosta-5,7,22,24(28)-tetraen-3beta-ol (s_2768) ⇌ ergosta-5,7,22,24(28)-tetraen-3beta-ol (s_0662)  (cytoplasm)

94. octanoate (n-C8:0) transport (r_2184)
   octanoate (s_1250) ⇌ octanoate (s_1248)  (cytoplasm)

95. decanoate (n-C10:0) transport (r_2185)
   decanoate (s_0597) ⇌ decanoate (s_0595)  (cytoplasm)

96. Sodium transport ATPase 5 (EC 3.6.3.7) (r_4224)
   ATP + H2O + sodium → ADP + H+ + phosphate + sodium  (cytoplasm)
   Genes: ENA5 [YDR038C] or ENA2 [YDR039C] or ENA1 [YDR040C]
   Note: added after new annotation (PR #142)

97. Protein PNS1 (pH nine-sensitive protein 1) (r_4332)
   choline (s_0512) ⇌ choline (s_0513)  (cytoplasm)
   Genes: PNS1 [YOR161C]
   Note: added after new annotation (PR #142)

98. glycerol 2-phosphate(2-) transport (r_4341)
   glycerol 2-phosphate(2-) (s_4063) ⇌ glycerol 2-phosphate(2-) (s_4062)  (cytoplasm)

99. L-Threonine phosphate transport in via proton symport (r_4343)
   H+ (s_0796) + O-phospho-L-threonine (s_4065) ⇌ H+ (s_0794) + O-phospho-L-threonine (s_4064)  (cytoplasm)

100. Guanosine transport via proton symport (r_4346)
   H+ (s_0796) + guanosine 2'-monophosphate (s_4067) ⇌ H+ (s_0794) + guanosine 2'-monophosphate (s_4066)  (cytoplasm)
   Note: added after the Biolog update (PR #149); guanosine 2'-monophosphate_P Source

101. Guanosine transport via proton symport(for 3'-GMP) (r_4348)
   H+ (s_0796) + 3'-GMP (s_4069) ⇌ H+ (s_0794) + 3'-GMP (s_4068)  (cytoplasm)
   Note: added after the Biolog update (PR #149); 3'-GMP_P Source

102. 2-Phosphoglycolate transport in/out via proton symport (r_4349)
   H+ (s_0796) + 2-phosphoglycolate (s_4070) ⇌ H+ (s_0794) + 2-phosphoglycolate (s_4071)  (cytoplasm)

103. cysteamine S-phosphate transport via proton symport (r_4352)
   cysteamine S-phosphate (s_4075) ⇌ cysteamine S-phosphate (s_4072)  (cytoplasm)
   Note: added after the Biolog update (PR #149); cysteamine S-phosphate_P Source

104. 2-aminobutyrate transport (r_4356)
   H+ (s_0796) + 2-aminobutanoate (s_4080) ⇌ H+ (s_0794) + 2-aminobutanoate (s_4079)  (cytoplasm)
   Note: added after the Biolog update (PR #149); 2-aminobutanoate_N Source

105. Uridine 2'-phosphate transport in via proton symport (r_4358)
   H+ (s_0796) + uridine 2'-phosphate (s_4082) ⇌ H+ (s_0794) + uridine 2'-phosphate (s_4081)  (cytoplasm)

106. 3'-UMP transport in via proton symport (r_4360)
   H+ (s_0796) + 3'-UMP (s_4084) ⇌ H+ (s_0794) + 3'-UMP (s_4083)  (cytoplasm)

107. N-phosphocreatine transport (r_4364)
   H+ (s_0796) + N-phosphocreatine (s_4090) ⇌ H+ (s_0794) + N-phosphocreatine (s_4088)  (cytoplasm)
   Note: added after the Biolog update (PR #149); N-phosphocreatine_P Source

108. creatinine transport (r_4365)
   H+ (s_0796) + creatinine (s_4091) ⇌ H+ (s_0794) + creatinine (s_4089)  (cytoplasm)
   Note: added after the Biolog update (PR #149); N-phosphocreatine_P Source

109. L-arginine phosphate transport in/out via proton symport (r_4367)
   H+ (s_0796) + N(omega)-phospho-L-arginine (s_4093) ⇌ H+ (s_0794) + N(omega)-phospho-L-arginine (s_4092)  (cytoplasm)

110. Tripolyphosphate transport in via proton symport (r_4369)
   H+ (s_0796) + triphosphate (s_4099) ⇌ H+ (s_0794) + triphosphate (s_4098)  (cytoplasm)

111. Cytidine- 2'- Monophosphate transport in via proton symport (r_4371)
   H+ (s_0796) + cytidine 2'-phosphate (s_4101) ⇌ H+ (s_0794) + cytidine 2'-phosphate (s_4100)  (cytoplasm)

112. 2',3'-Cyclic UMP transport in via proton symport (r_4373)
   H+ (s_0796) + 2',3'-cyclic UMP (s_4103) ⇌ H+ (s_0794) + 2',3'-cyclic UMP (s_4102)  (cytoplasm)

113. 3-Sulfino-L-alanine transport via proton antiport (r_4375)
   H+ (s_0796) + 3-sulfino-L-alanine (s_4105) ⇌ H+ (s_0794) + 3-sulfino-L-alanine (s_4104)  (cytoplasm)

114. 3AMP transport via diffusion (extracellular to periplasm) (r_4377)
   3'-AMP (s_4107) ⇌ 3'-AMP (s_4106)  (cytoplasm)

115. Palatinose transport in via proton symport (r_4379)
   H+ (s_0796) + 6-O-alpha-D-glucopyranosyl-D-fructofuranose (s_4109) ⇌ H+ (s_0794) + 6-O-alpha-D-glucopyranosyl-D-fructofuranose (s_4108)  (cytoplasm)

116. Acetylcysteine transport via proton symport (r_4381)
   H+ (s_0796) + N-acetyl-L-cysteine (s_4111) ⇌ H+ (s_0794) + N-acetyl-L-cysteine (s_4110)  (cytoplasm)

117. etrathionate transport via diffusion (r_4383)
   tetrathionate (s_4114) ⇌ tetrathionate (s_4112)  (cytoplasm)

118. 5-Dehydro-D-gluconate transport via proton symport (r_4385)
   H+ (s_0796) + 5-dehydro-D-gluconate (s_4118) ⇌ H+ (s_0794) + 5-dehydro-D-gluconate (s_4117)  (cytoplasm)

119. 2',3'-Cyclic CMP transport in via proton symport (r_4389)
   H+ (s_0796) + 2',3'-cyclic CMP (s_4127) ⇌ H+ (s_0794) + 2',3'-cyclic CMP (s_4126)  (cytoplasm)

120. Methanol diffusion (r_4391)
   methanol (s_4123) → methanol (s_4124)  (cytoplasm)

121. alpha-Methyl-D-glucoside transport via proton symport (r_4392)
   H+ (s_0796) + methyl alpha-D-glucopyranoside (s_4125) ⇌ H+ (s_0794) + methyl alpha-D-glucopyranoside (s_4122)  (cytoplasm)

122. D-tagatose uptake via diffusion (r_4395)
   D-tagatose (s_4130) ⇌ D-tagatose (s_4128)  (cytoplasm)
   Genes: HXT15 [YDL245C] or HXT7 [YDR342C] or HXT6 [YDR343C] or HXT3 [YDR345C] or HXT13 [YEL069C] or HXT10 [YFL011W] or HXT4 [YHR092C] or HXT1 [YHR094C] or HXT5 [YHR096C] or HXT8 [YJL214W] or HXT9 [YJL219W] or HXT16 [YJR158W] or HXT2 [YMR011W] or HXT17 [YNR072W] or HXT11 [YOL156W]
   Note: added after the Biolog update (PR #149); D-tagatose_C Source

123. glycerol 1-phosphate transport (r_4405)
   glycerol 1-phosphate (s_4049) ⇌ glycerol 1-phosphate (s_4048)  (cytoplasm)
   Note: added after the Biolog update (PR #149); glycerol 1-phosphate_P Source

124. D-O-Phosphoserine transport in/out via proton symport (r_4406)
   H+ (s_0796) + O-phosphonatooxy-D-serine(2-) (s_4078) ⇌ H+ (s_0794) + O-phosphonatooxy-D-serine(2-) (s_4077)  (cytoplasm)

125. L-Cysteate transport via proton symport (r_4419)
   H+ (s_0796) + L-cysteate (s_4139) ⇌ H+ (s_0794) + L-cysteate (s_4138)  (cytoplasm)

126. 2-Hydroxyethanesulfonate transport via proton symport (r_4421)
   H+ (s_0796) + 2-hydroxyethane-1-sulfonate (s_4116) ⇌ H+ (s_0794) + 2-hydroxyethane-1-sulfonate (s_4115)  (cytoplasm)

127. 3-Oxalomalate transport via proton symport (r_4422)
   H+ (s_0796) + 3-oxalomalate(3-) (s_4137) ⇌ H+ (s_0794) + 3-oxalomalate(3-) (s_4136)  (cytoplasm)

128. N-Acetylmethionine transport via proton symport (r_4427)
   H+ (s_0796) + N(alpha)-acetyl-L-methionine (s_4135) ⇌ H+ (s_0794) + N(alpha)-acetyl-L-methionine (s_4134)  (cytoplasm)

129. Phosphotyrosine transport via proton symport (r_4428)
   H+ (s_0796) + O(4)-phospho-L-tyrosine (s_4097) ⇌ H+ (s_0794) + O(4)-phospho-L-tyrosine (s_4096)  (cytoplasm)

130. thymidine 3-monophosphate transport (r_4433)
   thymidine 3'-monophosphate (s_4045) ⇌ thymidine 3'-monophosphate (s_4044)  (cytoplasm)
   Note: added after the Biolog update (PR #149); thymidine 3'-monophosphate_P Source

131. thymidine 5-monophosphate transport (r_4434)
   thymidine 5'-monophosphate (s_4047) ⇌ thymidine 5'-monophosphate (s_4046)  (cytoplasm)
   Note: added after the Biolog update (PR #149); thymidine 5'-monophosphate_P Source

132. 23cGMP transport via diffusion (extracellular to periplasm) (r_4443)
   2',3'-cyclic GMP (s_4095) ⇌ 2',3'-cyclic GMP (s_4094)  (cytoplasm)

133. D-Glycerate 2-phosphate transport in/out via proton symport (r_4444)
   H+ (s_0796) + 2-phospho-D-glyceric acid (s_4141) ⇌ 2-phospho-D-glyceric acid (s_0188) + H+ (s_0794)  (cytoplasm)

134. 3-Phospho-D-glycerate transport in/out via proton symport (r_4445)
   H+ (s_0796) + 3-phosphonato-D-glycerate(3-) (s_4142) ⇌ 3-phosphonato-D-glycerate(3-) (s_0260) + H+ (s_0794)  (cytoplasm)

135. D-glucose 1-phosphate transport via diffusion (r_4446)
   D-glucose 1-phosphate (s_4145) ⇌ D-glucose 1-phosphate (s_0567)  (cytoplasm)

136. carbamoyl phosphate nuclear transport via diffusion (r_4447)
   carbamoyl phosphate (s_4146) ⇌ carbamoyl phosphate (s_0455)  (cytoplasm)

137. O-Phospho-L-serine transport in via proton symport (r_4450)
   H+ (s_0796) + 3-phospho-serine (s_4147) ⇌ 3-phospho-serine (s_0259) + H+ (s_0794)  (cytoplasm)

138. GMP transport via proton symport (r_4451)
   H+ (s_0796) + GMP (s_4148) ⇌ GMP (s_0782) + H+ (s_0794)  (cytoplasm)

139. myo-inositol phosphate transport via diffusion (extracellular to periplasm) (r_4452)
   myo-inositol hexakisphosphate (s_4149) ⇌ myo-inositol hexakisphosphate (s_1158)  (cytoplasm)

140. D-glucose 6-phosphate transport (r_4453)
   D-glucose 6-phosphate (s_4150) ⇌ D-glucose 6-phosphate (s_0568)  (cytoplasm)

141. UMP transport (r_4454)
   UMP (s_4151) ⇌ UMP (s_1545)  (cytoplasm)

142. Phosphoenolpyruvate transport in via proton symport (r_4455)
   H+ (s_0796) + phosphoenolpyruvate (s_4152) ⇌ H+ (s_0794) + phosphoenolpyruvate (s_1360)  (cytoplasm)

143. Mannose 6-phosphate transport via diffusion (extracellular to periplasm) (r_4456)
   D-mannose 6-phosphate (s_4153) ⇌ D-mannose 6-phosphate (s_0574)  (cytoplasm)

144. 6-Phospho-D-gluconate transport in/out via proton symport (r_4458)
   H+ (s_0796) + 6-phospho-D-gluconate (s_4155) ⇌ 6-phospho-D-gluconate (s_0340) + H+ (s_0794)  (cytoplasm)

145. MAN1P transport in/out via proton symport (r_4459)
   H+ (s_0796) + D-mannose 1-phosphate (s_4156) ⇌ D-mannose 1-phosphate (s_0573) + H+ (s_0794)  (cytoplasm)

146. Pyrophosphate transport in via proton symport (r_4460)
   2 H+ (s_0796) + diphosphate (s_4157) ⇌ diphosphate (s_0633) + 2 H+ (s_0794)  (cytoplasm)

147. Choline phosphate intracellular transport (r_4461)
   choline phosphate (s_4158) ⇌ choline phosphate (s_0514)  (cytoplasm)
   Note: added after the Biolog update (PR #149); choline phosphate_P Source

148. thiosulfate transport (r_4462)
   thiosulfate (s_4159) ⇌ thiosulfate (s_4113)  (cytoplasm)

149. AMP transport in/out via proton symport (r_4463)
   H+ (s_0796) + AMP (s_4160) ⇌ AMP (s_0423) + H+ (s_0794)  (cytoplasm)

150. 23cAMP transport via diffusion (extracellular to periplasm) (r_4464)
   2',3'-cyclic AMP (s_4161) ⇌ 2',3'-cyclic AMP (s_0131)  (cytoplasm)

151. Adenosine- 2'-Monophosphate transport in via proton symport (r_4465)
   H+ (s_0796) + adenosine 2'-phosphate (s_4162) ⇌ adenosine 2'-phosphate (s_0389) + H+ (s_0794)  (cytoplasm)

152. CMP transport in/out via proton symport (r_4466)
   H+ (s_0796) + CMP (s_4163) ⇌ CMP (s_0526) + H+ (s_0794)  (cytoplasm)

153. D-glucosamine transport via diffusion (extracellular to periplasm) (r_4467)
   D-Glucosamine (s_4164) ⇌ D-Glucosamine (s_3953)  (cytoplasm)

154. Dihydroxyacetone transport via facilitated diffusion (r_4470)
   glycerone (s_4167) ⇌ glycerone (s_0771)  (cytoplasm)

155. N-acetyl-L-glutamate transport (r_4475)
   N-acetyl-L-glutamate (s_4172) ⇌ N-acetyl-L-glutamate (s_4173)  (cytoplasm)
   Note: added after the Biolog update (PR #149); N-acetyl-L-glutamate_N Source

156. Lipoamide transport via proton symport (r_4477)
   H+ (s_0796) + lipoamide (s_4174) ⇌ H+ (s_0794) + lipoamide (s_4175)  (cytoplasm)

157. L-methionine S-oxide transport via diffusion (extracellular) (r_4478)
   L-Methionine S-oxide (s_4176) ⇌ L-Methionine S-oxide (s_3837)  (cytoplasm)

158. Cysteamine transport via proton antiport (r_4480)
   H+ (s_0796) + cysteamine (s_4074) ⇌ H+ (s_0794) + cysteamine (s_4073)  (cytoplasm)

159. Ca(2+) transport (r_4587)
   H+ (s_0796) + Ca(2+) (s_4199) ⇌ H+ (s_0794) + Ca(2+) (s_3880)  (cytoplasm)
   Genes: SMF1 [YOL122C]
   Note: added for BiomassUpdate (PR #174)

160. chloride transport (r_4588)
   chloride (s_4200) ⇌ chloride (s_3778)  (cytoplasm)
   Genes: BOR1 [YNL275W]
   Note: added for BiomassUpdate (PR #174)

161. Cu2(+) transport (r_4589)
   H+ (s_0796) + Cu2(+) (s_4201) ⇌ H+ (s_0794) + Cu2(+) (s_4019)  (cytoplasm)
   Genes: SMF1 [YOL122C]
   Note: added for BiomassUpdate (PR #174)

162. Mn(2+) transport (r_4590)
   H+ (s_0796) + Mn(2+) (s_4202) ⇌ H+ (s_0794) + Mn(2+) (s_3801)  (cytoplasm)
   Genes: ALR1 [YOL130W]
   Note: added for BiomassUpdate (PR #174)

163. Zn(2+) transport (r_4591)
   H+ (s_0796) + Zn(2+) (s_4203) ⇌ H+ (s_0794) + Zn(2+) (s_3822)  (cytoplasm)
   Genes: ZRT1 [YGL255W] or ZRT2 [YLR130C]
   Note: added for BiomassUpdate (PR #174)

164. Mg(2+) transport (r_4592)
   H+ (s_0796) + Mg(2+) (s_4204) ⇌ H+ (s_0794) + Mg(2+) (s_4013)  (cytoplasm)
   Genes: HIP1 [YGR191W] or ALR1 [YOL130W]
   Note: added for BiomassUpdate (PR #174)

165. ethyl hexanoate transport (r_4639)
   ethyl hexanoate (s_4221) ⇌ ethyl hexanoate (s_4226)  (cytoplasm)
   Note: added for FA ester pathways (PR #190)

166. ethyl octanoate transport (r_4640)
   ethyl octanoate (s_4222) ⇌ ethyl octanoate (s_4227)  (cytoplasm)
   Note: added for FA ester pathways (PR #190)

167. ethyl butanoate transport (r_4641)
   ethyl butanoate (s_4223) ⇌ ethyl butanoate (s_4228)  (cytoplasm)
   Note: added for FA ester pathways (PR #190)

168. hexyl acetate transport (r_4642)
   hexyl acetate (s_4224) → hexyl acetate (s_4229)  (cytoplasm)
   Note: added for FA ester pathways (PR #190)

169. ethyl decanoate transport (r_4643)
   ethyl decanoate (s_4225) → ethyl decanoate (s_4230)  (cytoplasm)
   Note: added for FA ester pathways (PR #190)

170. propanal transport, cytosol (r_4656)
   propanal (s_4232) ⇌ propanal (s_4236)  (cytoplasm)
   Note: added for FA ester pathways (PR #190)

171. 1-propyl alcohol transport, cytosol (r_4657)
   propanol (s_4233) ⇌ propanol (s_4237)  (cytoplasm)
   Note: added for FA ester pathways (PR #190)

172. methional transport, cytosol (r_4665)
   methional (s_4238) ⇌ methional (s_4242)  (cytoplasm)
   Note: added for FA ester pathways (PR #190)

173. methionol transport, cytosol (r_4666)
   methionol (s_4239) ⇌ methionol (s_4243)  (cytoplasm)
   Note: added for FA ester pathways (PR #190)

174. (4-hydroxyphenyl)acetaldehyde transport, cytosol (r_4674)
   (4-hydroxyphenyl)acetaldehyde (s_4244) ⇌ (4-hydroxyphenyl)acetaldehyde (s_4248)  (cytoplasm)
   Note: added for FA ester pathways (PR #190)

175. tyrosol transport, cytosol (r_4675)
   tyrosol (s_4245) ⇌ tyrosol (s_4249)  (cytoplasm)
   Note: added for FA ester pathways (PR #190)

176. tyrosyl acetate transport (r_4688)
   tyrosyl acetate (s_4254) → tyrosyl acetate (s_4255)  (cytoplasm)
   Note: added for FA ester pathways (PR #190)

177. methionyl acetate transport (r_4691)
   methionyl acetate (s_4256) → methionyl acetate (s_4257)  (cytoplasm)
   Note: added for FA ester pathways (PR #190)

178. propyl acetate transport (r_4694)
   propyl acetate (s_4258) → propyl acetate (s_4259)  (cytoplasm)
   Note: added for FA ester pathways (PR #190)

179. ethyl-(2S)-lactate transport (r_4726)
   ethyl (2S)-lactate (s_4271) ⇌ ethyl (2S)-lactate (s_4270)  (cytoplasm)
   Note: Volatile esters and polyphosphate curation (PR #337)

180. ethyl-(2R)-lactate transport (r_4728)
   ethyl (2R)-lactate (s_4273) ⇌ ethyl (2R)-lactate (s_4272)  (cytoplasm)
   Note: Volatile esters and polyphosphate curation (PR #337)

181. diethyl-succinate transport (r_4730)
   diethyl succinate (s_4274) ⇌ diethyl succinate (s_4275)  (cytoplasm)
   Note: Volatile esters and polyphosphate curation (PR #337)

182. monoethyl-succinate transport (r_4732)
   monoethyl succinate (s_4276) ⇌ monoethyl succinate (s_4277)  (cytoplasm)
   Note: Volatile esters and polyphosphate curation (PR #337)

183. ethyl-benzoate transport (r_4734)
   ethyl benzoate (s_4278) ⇌ ethyl benzoate (s_4279)  (cytoplasm)
   Note: Volatile esters and polyphosphate curation (PR #337)

184. ethyl-pyruvate transport (r_4736)
   ethyl pyruvate (s_4280) ⇌ ethyl pyruvate (s_4281)  (cytoplasm)
   Note: Volatile esters and polyphosphate curation (PR #337)

185. benzyl-acetate transport (r_4738)
   benzyl acetate (s_4288) ⇌ benzyl acetate (s_4289)  (cytoplasm)
   Note: Volatile esters and polyphosphate curation (PR #337)

186. ethyl-isobutyrate transport (r_4740)
   ethyl isobutyrate (s_4286) ⇌ ethyl isobutyrate (s_4287)  (cytoplasm)
   Note: Volatile esters and polyphosphate curation (PR #337)

187. ethyl-2-methylbutyrate transport (r_4742)
   ethyl 2-methylbutyrate (s_4283) ⇌ ethyl 2-methylbutyrate (s_4284)  (cytoplasm)
   Note: Volatile esters and polyphosphate curation (PR #337)

Genes: PMP1, PMP2, PMA1, PMA2, YND1, FCY2, FCY21, FCY22, ATO3, MEP1, MEP2, MEP3, TPN1, HXT15, HXT7, HXT6, HXT3, HXT13, HXT10, HXT4, HXT1, HXT5, HXT8, HXT9, HXT16, HXT2, HXT17, HXT11, MPH2, STL1, MPH3, GAL2, CIN10, AGP1, GAP1, TAT2, PUT4, DIP5, FET4, FET3, GNP1, AGP3, AGP2, BAP2, TAT1, BAP3, HIP1, LYP1, MUP1, MUP3, TMS1, PHO89, PHO87, PHO90, PHO84, PHO91, NHX1, TRK1, TPO1, TPO4, NHA1, DUR3, SAM3, TPO2, TPO3, SUL1, SUL2, THI7, NRT1, THI72, AQY2, AQY1, ENA5, ENA2, ENA1, PNS1, SMF1, BOR1, ALR1, ZRT1, ZRT2